2-Oxocarboxylic acid metabolism - Microbacterium hominis
KEGG pathway mhos01210
Organism: Microbacterium hominis (Prokaryotes > Bacteria > Actinomycetota > Microbacterium)
Derived from the reference map by orthology, which does not show that the pathway is active here.
Only part of this genome's gene assignments is listed here.
Class: Pathway map

2-Oxocarboxylic acids, also called 2-oxo acids and alpha-keto acids, are the most elementary set of metabolites that includes pyruvate (2-oxopropanoate), 2-oxobutanoate, oxaloacetate (2-oxosuccinate) and 2-oxoglutarate. This diagram illustrates the architecture of chain extension and modification reaction modules for 2-oxocarboxylic acids. The chain extension module RM001 is a tricarboxylic pathway where acetyl-CoA derived carbon is used to extend the chain length by one. The chain modification modules RM002 (including RM032) and RM033, together with a reductive amination step (RC00006 or RC00036), generate basic and branched-chain amino acids, respectively. The modification module RM030 is used in the biosynthesis of glucosinolates, a class of plant secondary metabolites, for conversion to oxime followed by addition of thio-glucose moiety. Furthermore, the chain extension from 2-oxoadipate to 2-oxosuberate is followed by coenzyme B biosynthesis in methonogenic archaea.

Citrate cycle, first carbon oxidation, oxaloacetate => 2-oxoglutarate (module M00010, complete in this genome):
1. Oxaloacetate + Acetyl-CoA => Citrate. Reaction R00351.
2. Citrate => Isocitrate. Citrate <=> cis-Aconitate + H2O (R01325, EC 4.2.1.3). Catalysed by aconitate hydratase A / 2-methylisocitrate dehydratase: acnA (CXR34_10530). Then: Isocitrate <=> cis-Aconitate + H2O (R01900, EC 4.2.1.3). Catalysed by aconitate hydratase A / 2-methylisocitrate dehydratase: acnA. Alternatively: Citrate <=> Isocitrate (R01324, EC 4.2.1.3). Catalysed by aconitate hydratase A / 2-methylisocitrate dehydratase: acnA.
3. Isocitrate => 2-Oxoglutarate. Reaction R01899 then R00268 or R00267 or R00709.

Leucine biosynthesis, 2-oxoisovalerate => 2-oxoisocaproate (module M00432, complete in this genome):
1. 3-Methyl-2-oxobutanoic acid + Acetyl-CoA => alpha-Isopropylmalate. alpha-Isopropylmalate + CoA <=> Acetyl-CoA + 3-Methyl-2-oxobutanoic acid + H2O (R01213, EC 2.3.3.13). Catalysed by 2-isopropylmalate synthase: leuA (CXR34_10165), CXR34_12095.
2. alpha-Isopropylmalate => (2R,3S)-3-Isopropylmalate. alpha-Isopropylmalate <=> 2-Isopropylmaleate + H2O (R03968, EC 4.2.1.33). Catalysed by 3-isopropylmalate/(R)-2-methylmalate dehydratase large subunit: leuC (CXR34_09370); 3-isopropylmalate/(R)-2-methylmalate dehydratase small subunit: leuD (CXR34_09375). Then: (2R,3S)-3-Isopropylmalate <=> 2-Isopropylmaleate + H2O (R04001, EC 4.2.1.33). Catalysed by 3-isopropylmalate/(R)-2-methylmalate dehydratase large subunit: leuC; 3-isopropylmalate/(R)-2-methylmalate dehydratase small subunit: leuD.
3. (2R,3S)-3-Isopropylmalate => 4-Methyl-2-oxopentanoate. Reaction R04426 then R01652.

Further reactions:
- Pyruvate => (S)-2-Acetolactate. (S)-2-Acetolactate + CO2 <=> 2 Pyruvate (R00226, EC 2.2.1.6). Catalysed by acetolactate synthase I/II/III large subunit: CXR34_05940.
- 3-Methyl-2-oxobutanoic acid <=> L-Valine. L-Valine + 2-Oxoglutarate <=> 3-Methyl-2-oxobutanoic acid + L-Glutamate (R01214, EC 2.6.1.42). Catalysed by branched-chain amino acid aminotransferase: CXR34_09250.
- 2-Oxobutanoate => (S)-2-Aceto-2-hydroxybutanoate. Pyruvate + 2-Oxobutanoate <=> (S)-2-Aceto-2-hydroxybutanoate + CO2 (R08648, EC 2.2.1.6). Catalysed by acetolactate synthase I/II/III large subunit: CXR34_05940.
- (S)-3-Methyl-2-oxopentanoic acid <=> L-Isoleucine. L-Isoleucine + 2-Oxoglutarate <=> (S)-3-Methyl-2-oxopentanoic acid + L-Glutamate (R02199, EC 2.6.1.42). Catalysed by branched-chain amino acid aminotransferase: CXR34_09250.
- N-Acetyl-L-glutamate => N-Acetyl-L-glutamate 5-phosphate. ATP + N-Acetyl-L-glutamate <=> ADP + N-Acetyl-L-glutamate 5-phosphate (R02649, EC 2.7.2.8). Catalysed by acetylglutamate kinase: argB (CXR34_12310).
- (R)-2-Methylmalate => 2-Methylmaleate. (R)-2-Methylmalate <=> 2-Methylmaleate + H2O (R03896, EC 4.2.1.35). Catalysed by 3-isopropylmalate/(R)-2-methylmalate dehydratase large subunit: leuC; 3-isopropylmalate/(R)-2-methylmalate dehydratase small subunit: leuD.
- 2-Methylmaleate => D-erythro-3-Methylmalate. 2-Methylmaleate + H2O <=> D-erythro-3-Methylmalate (R03898, EC 4.2.1.35). Catalysed by 3-isopropylmalate/(R)-2-methylmalate dehydratase large subunit: leuC; 3-isopropylmalate/(R)-2-methylmalate dehydratase small subunit: leuD.
- 2-Oxoglutarate <=> L-Glutamate. L-Alanine + 2-Oxoglutarate <=> Pyruvate + L-Glutamate (R00258, EC 2.6.1.2). Catalysed by alanine-synthesizing transaminase: CXR34_13615.
- Links 2-Oxoglutarate + L-Phenylalanine and L-Glutamate + Phenylpyruvate. L-Phenylalanine + 2-Oxoglutarate <=> Phenylpyruvate + L-Glutamate (R00694, EC 2.6.1.1). Catalysed by aspartate aminotransferase: CXR34_04515.
- Links 2-Oxoglutarate + L-Tyrosine and L-Glutamate + 3-(4-Hydroxyphenyl)pyruvate. L-Tyrosine + 2-Oxoglutarate <=> 3-(4-Hydroxyphenyl)pyruvate + L-Glutamate (R00734, EC 2.6.1.1). Catalysed by aspartate aminotransferase: CXR34_04515.
- 2-Oxoglutarate => Succinyl-CoA. 2-Oxoglutarate + CoA + NAD+ <=> Succinyl-CoA + CO2 + NADH + H+ (R08549, EC 1.2.1.105). Catalysed by dihydrolipoyl dehydrogenase: lpdA (CXR34_10440), lpdA (CXR34_11890); multifunctional 2-oxoglutarate metabolism enzyme: kgd (CXR34_13540).
- 2-Oxoadipate => Glutaryl-CoA. 2-Oxoadipate + CoA + NAD+ <=> Glutaryl-CoA + CO2 + NADH + H+ (R01933, EC 1.2.1.-). Catalysed by dihydrolipoyl dehydrogenase: lpdA.
- Pyruvate => Acetyl-CoA. Pyruvate + CoA + NAD+ <=> Acetyl-CoA + CO2 + NADH + H+ (R00209, EC 1.2.1.104). Catalysed by pyruvate dehydrogenase E1 component: aceE (CXR34_10265); dihydrolipoyl dehydrogenase: lpdA; pyruvate dehydrogenase E2 component (dihydrolipoyllysine-residue acetyltransferase): sucB (CXR34_10435).
- (S)-2-Acetolactate => (R)-Acetoin. (S)-2-Acetolactate <=> (R)-Acetoin + CO2 (R02948, EC 4.1.1.5). Catalysed by acetolactate decarboxylase: budA (CXR34_05935).
- 3-Methyl-2-oxobutanoic acid => 2-Methylpropanoyl-CoA. 3-Methyl-2-oxobutanoic acid + CoA + NAD+ <=> 2-Methylpropanoyl-CoA + CO2 + NADH + H+ (R01210, EC 1.2.1.25). Catalysed by 2-oxoisovalerate dehydrogenase E1 component subunit alpha: pdhA (CXR34_11270); dihydrolipoyl dehydrogenase: lpdA; 2-oxoisovalerate dehydrogenase E2 component (dihydrolipoyl transacylase): CXR34_01535, CXR34_11260.
- 2-Oxobutanoate <=> (S)-2-Aminobutanoate. (S)-2-Aminobutanoate + 2-Oxoglutarate <=> 2-Oxobutanoate + L-Glutamate (R10991, EC 2.6.1.42). Catalysed by branched-chain amino acid aminotransferase: CXR34_09250.
- (S)-3-Methyl-2-oxopentanoic acid => (S)-2-Methylbutanoyl-CoA. (S)-3-Methyl-2-oxopentanoic acid + CoA + NAD+ <=> (S)-2-Methylbutanoyl-CoA + CO2 + NADH + H+ (R03171, EC 1.2.1.25). Catalysed by 2-oxoisovalerate dehydrogenase E1 component subunit alpha: pdhA; dihydrolipoyl dehydrogenase: lpdA; 2-oxoisovalerate dehydrogenase E2 component (dihydrolipoyl transacylase): CXR34_01535, CXR34_11260.
- Oxaloacetate <=> L-Aspartate. L-Aspartate + 2-Oxoglutarate <=> Oxaloacetate + L-Glutamate (R00355, EC 2.6.1.1). Catalysed by aspartate aminotransferase: CXR34_04515.
- alpha-Isopropylmalate => (2R,3S)-3-Isopropylmalate. (2R,3S)-3-Isopropylmalate <=> alpha-Isopropylmalate (R10170, EC 4.2.1.33). Catalysed by 3-isopropylmalate/(R)-2-methylmalate dehydratase large subunit: leuC; 3-isopropylmalate/(R)-2-methylmalate dehydratase small subunit: leuD.
- 4-Methyl-2-oxopentanoate <=> L-Leucine. L-Leucine + 2-Oxoglutarate <=> 4-Methyl-2-oxopentanoate + L-Glutamate (R01090, EC 2.6.1.42). Catalysed by branched-chain amino acid aminotransferase: CXR34_09250.
- 4-Methyl-2-oxopentanoate => 3-Methylbutanoyl-CoA. 4-Methyl-2-oxopentanoate + CoA + NAD+ <=> 3-Methylbutanoyl-CoA + CO2 + NADH + H+ (R01651, EC 1.2.1.25). Catalysed by 2-oxoisovalerate dehydrogenase E1 component subunit alpha: pdhA; dihydrolipoyl dehydrogenase: lpdA; 2-oxoisovalerate dehydrogenase E2 component (dihydrolipoyl transacylase): CXR34_01535, CXR34_11260.
- 2-(2'-Methylthio)ethylmalic acid <=> 3-(2'-Methylthio)ethylmalic acid (R08620, EC 4.2.1.170). Catalysed by 3-isopropylmalate/(R)-2-methylmalate dehydratase large subunit: leuC.
- Links 2-Oxo-5-methylthiopentanoic acid and Homomethionine. 2-Oxo-5-methylthiopentanoic acid + L-Amino acid <=> Homomethionine + 2-Oxo acid (R08622, EC 2.6.1.-). Catalysed by branched-chain amino acid aminotransferase: CXR34_09250.
- 2-(3'-Methylthio)propylmalic acid <=> 3-(3'-Methylthio)propylmalic acid (R08624, EC 4.2.1.170). Catalysed by 3-isopropylmalate/(R)-2-methylmalate dehydratase large subunit: leuC.
- Links 2-Oxo-6-methylthiohexanoic acid and Dihomomethionine. 2-Oxo-6-methylthiohexanoic acid + L-Amino acid <=> Dihomomethionine + 2-Oxo acid (R08626, EC 2.6.1.-). Catalysed by branched-chain amino acid aminotransferase: CXR34_09250.
- 2-(4'-Methylthio)butylmalic acid <=> 3-(4'-Methylthio)butylmalic acid (R08628, EC 4.2.1.170). Catalysed by 3-isopropylmalate/(R)-2-methylmalate dehydratase large subunit: leuC.
- 2-(5'-Methylthio)pentylmalic acid <=> 3-(5'-Methylthio)pentylmalic acid (R08634, EC 4.2.1.170). Catalysed by 3-isopropylmalate/(R)-2-methylmalate dehydratase large subunit: leuC.
- 2-(6'-Methylthio)hexylmalic acid <=> 3-(6'-Methylthio)hexylmalic acid (R08641, EC 4.2.1.170). Catalysed by 3-isopropylmalate/(R)-2-methylmalate dehydratase large subunit: leuC.
- 2-(7'-Methylthio)heptylmalic acid <=> 3-(7'-Methylthio)heptylmalic acid (R08645, EC 4.2.1.170). Catalysed by 3-isopropylmalate/(R)-2-methylmalate dehydratase large subunit: leuC.

Modules complete in this genome:
- Valine/isoleucine biosynthesis, pyruvate => valine / 2-oxobutanoate => isoleucine (M00019)
- Ornithine biosynthesis, glutamate => ornithine (M00028)
- Citrate cycle, first carbon oxidation, oxaloacetate => 2-oxoglutarate (M00010)
- Citrate cycle, second carbon oxidation, 2-oxoglutarate => oxaloacetate (M00011)
- Leucine biosynthesis, 2-oxoisovalerate => 2-oxoisocaproate (M00432)
- Pyruvate oxidation, pyruvate => acetyl-CoA (M00307)
